Lactobacillus sp. HMSC073B09 (Tjmoutinho/Lactobacillus): Cysteine and methionine metabolism
Organism: Lactobacillus sp. HMSC073B09
9 reactions and 12 genes.
The model file names no subsystems; reactions are grouped by the subsystem or pathway that their identifiers have in BiGG, VMH, KEGG or MetaCyc, so a group may be only a fragment of its pathway.

1. Methylthioadenosine methylthioribohydrolase, EC 3.2.2.16, 3.2.2.9
   H2O + 5-Methylthioadenosine <-> Adenine + 5-Methylthio-D-ribose  (cytosol)
   Genes: 1739438_._3_._peg_._1027 and 1739438_._3_._peg_._1027

2. S-Adenosyl-L-homocysteine homocysteinylribohydrolase, EC 3.2.2.9
   H2O + S-Adenosyl-homocysteine <-> Adenine + S-Ribosylhomocysteine  (cytosol)
   Genes: 1739438_._3_._peg_._1027 and 1739438_._3_._peg_._1027

3. 5-Methyltetrahydropteroyltri-L-glutamate:L-homocysteine S-methyltransferase, EC 2.1.1.14
   Homocysteine + 5-Methyltetrahydropteroyltri-L-glutamate <-> L-Methionine + Tetrahydropteroyltri-L-glutamate  (cytosol)
   Genes: 1739438_._3_._peg_._1529

4. ATP:L-methionine S-adenosyltransferase, EC 2.5.1.6
   H2O + ATP + L-Methionine -> Phosphate + PPi + S-Adenosyl-L-methionine + H+  (cytosol)
   Genes: 1739438_._3_._peg_._335

5. 2-keto-4-methylthiobutyrate transamination, EC 2.6.1.5, 2.6.1.57
   L-Glutamate + 4-methylthio 2-oxobutyrate <-> 2-Oxoglutarate + L-Methionine  (cytosol)
   Genes: 1739438_._3_._peg_._2511

6. 3-Mercaptolactate:NAD+ oxidoreductase, EC 1.1.1.27
   NAD + 3-Mercaptolactate <-> NADH + H+ + Mercaptopyruvate  (cytosol)
   Genes: 1739438_._3_._peg_._1539 or 1739438_._3_._peg_._2340 or 1739438_._3_._peg_._628 or 1739438_._3_._peg_._806

7. Succinyl-CoA:L-homoserine O-succinyltransferase, EC 2.3.1.46
   Succinyl-CoA + L-Homoserine -> CoA + O-Succinyl-L-homoserine  (cytosol)
   Genes: 1739438_._3_._peg_._67

8. O3-acetyl-L-serine:hydrogen-sulfide 2-amino-2-carboxyethyltransferase, EC 2.5.1.47, 2.5.1.65
   H2S + O-Acetyl-L-serine -> Acetate + L-Cysteine  (cytosol)
   Genes: 1739438_._3_._peg_._66

9. L-Cysteine hydrogen-sulfide-lyase (deaminating; pyruvate-forming), EC 4.1.99.1, 4.4.1.1, 4.4.1.28
   H2O + L-Cysteine -> NH3 + Pyruvate + H+ + H2S  (cytosol)
   Genes: 1739438_._3_._peg_._63 or 1739438_._3_._peg_._524